A KEGG organism pathway
Organism: Formosa sp. Hel1_33_131 (Prokaryotes > Bacteria > Bacteroidota > Formosa) (part 2 of 5)
The steps and any description are KEGG's general ones. This genome's genes are matched to them by orthology.

## Reaction sequence 12
10. all-trans-Phytofluene <=> all-trans-zeta-Carotene. all-trans-Phytofluene + Acceptor <=> all-trans-zeta-Carotene + Reduced acceptor (R04787, EC 1.3.99.28, 1.3.99.29, 1.3.99.31). Catalysed by phytoene desaturase: FORMB_04980.
11. all-trans-zeta-Carotene <=> all-trans-Neurosporene. all-trans-zeta-Carotene + Reduced acceptor + Oxygen <=> all-trans-Neurosporene + 2 H2O + Acceptor (R04798, EC 1.3.99.26, 1.3.99.28, 1.3.99.31). Catalysed by phytoene desaturase: FORMB_04980.
12. all-trans-Neurosporene <=> Lycopene. all-trans-Neurosporene + Reduced acceptor + Oxygen <=> Lycopene + Acceptor + 2 H2O (R04800, EC 1.3.99.26, 1.3.99.31). Catalysed by phytoene desaturase: FORMB_04980.

## Reaction sequence 13
1. IMP <=> Xanthosine 5'-phosphate. IMP + NAD+ + H2O <=> Xanthosine 5'-phosphate + NADH + H+ (R01130, EC 1.1.1.205). Catalysed by IMP dehydrogenase: FORMB_05080.
2. Xanthosine 5'-phosphate <=> GMP. ATP + Xanthosine 5'-phosphate + Ammonia <=> AMP + Diphosphate + GMP (R01230, EC 6.3.5.2). Catalysed by GMP synthase (glutamine-hydrolysing): FORMB_03630. Alternatively: ATP + Xanthosine 5'-phosphate + L-Glutamine + H2O <=> AMP + Diphosphate + GMP + L-Glutamate (R01231, EC 6.3.5.2). Catalysed by GMP synthase (glutamine-hydrolysing): FORMB_03630.
3. GMP <=> GDP. ATP + GMP <=> ADP + GDP (R00332, EC 2.7.4.8). Catalysed by guanylate kinase: FORMB_11270.
4. GDP <=> GTP. ATP + GDP <=> ADP + GTP (R00330, EC 2.7.4.6). Catalysed by nucleoside-diphosphate kinase: FORMB_01670.

## Reaction sequence 14
1. UMP <=> UDP. ATP + UMP <=> ADP + UDP (R00158, EC 2.7.4.22). Catalysed by uridylate kinase: FORMB_11080.
2. UDP <=> UTP. ATP + UDP <=> ADP + UTP (R00156, EC 2.7.4.6). Catalysed by nucleoside-diphosphate kinase: FORMB_01670.
3. UTP <=> CTP. ATP + UTP + Ammonia <=> ADP + Orthophosphate + CTP (R00571, EC 6.3.4.2). Catalysed by CTP synthase: FORMB_02000. Alternatively: ATP + UTP + L-Glutamine + H2O <=> ADP + Orthophosphate + CTP + L-Glutamate (R00573, EC 6.3.4.2). Catalysed by CTP synthase: FORMB_02000.
4. CTP <=> CDP. ATP + CDP <=> ADP + CTP (R00570, EC 2.7.4.6). Catalysed by nucleoside-diphosphate kinase: FORMB_01670.

## Reaction sequence 15
1. Pantothenate <=> D-4'-Phosphopantothenate. ATP + Pantothenate <=> ADP + D-4'-Phosphopantothenate (R03018, EC 2.7.1.33). Catalysed by type III pantothenate kinase: FORMB_20220.
2. D-4'-Phosphopantothenate <=> (R)-4'-Phosphopantothenoyl-L-cysteine. CTP + D-4'-Phosphopantothenate + L-Cysteine <=> CMP + Diphosphate + (R)-4'-Phosphopantothenoyl-L-cysteine (R04231, EC 6.3.2.5). Catalysed by phosphopantothenoylcysteine decarboxylase / phosphopantothenate---cysteine ligase: FORMB_21590.
3. (R)-4'-Phosphopantothenoyl-L-cysteine <=> Pantetheine 4'-phosphate. (R)-4'-Phosphopantothenoyl-L-cysteine <=> Pantetheine 4'-phosphate + CO2 (R03269, EC 4.1.1.36). Catalysed by phosphopantothenoylcysteine decarboxylase / phosphopantothenate---cysteine ligase: FORMB_21590.
4. Pantetheine 4'-phosphate <=> Dephospho-CoA. ATP + Pantetheine 4'-phosphate <=> Diphosphate + Dephospho-CoA (R03035, EC 2.7.7.3). Catalysed by pantetheine-phosphate adenylyltransferase: FORMB_05610.
5. Dephospho-CoA <=> CoA. ATP + Dephospho-CoA <=> ADP + CoA (R00130, EC 2.7.1.24). Catalysed by dephospho-CoA kinase: FORMB_21660.

## Reaction sequence 16
1. Pimeloyl-[acyl-carrier protein] <=> 8-Amino-7-oxononanoate. Pimeloyl-[acyl-carrier protein] + L-Alanine <=> 8-Amino-7-oxononanoate + Acyl-carrier protein + CO2 (R10124, EC 2.3.1.47). Catalysed by 8-amino-7-oxononanoate synthase: FORMB_23040.
2. New starting compound: Pimeloyl-CoA <=> 8-Amino-7-oxononanoate. Pimeloyl-CoA + L-Alanine <=> 8-Amino-7-oxononanoate + CoA + CO2 (R03210, EC 2.3.1.47). Catalysed by 8-amino-7-oxononanoate synthase: FORMB_23040.
3. 8-Amino-7-oxononanoate <=> 7,8-Diaminononanoate. S-Adenosyl-L-methionine + 8-Amino-7-oxononanoate <=> S-Adenosyl-4-methylthio-2-oxobutanoate + 7,8-Diaminononanoate (R03231, EC 2.6.1.62). Catalysed by adenosylmethionine---8-amino-7-oxononanoate aminotransferase: bioA (FORMB_23020).
4. 7,8-Diaminononanoate <=> Dethiobiotin. ATP + 7,8-Diaminononanoate + CO2 <=> ADP + Orthophosphate + Dethiobiotin (R03182, EC 6.3.3.3). Catalysed by dethiobiotin synthetase: FORMB_23030.
5. Dethiobiotin <=> Biotin. Dethiobiotin + Sulfur donor + 2 S-Adenosyl-L-methionine + 2 e- + 2 H+ <=> Biotin + 2 L-Methionine + 2 5'-Deoxyadenosine (R01078, EC 2.8.1.6). Catalysed by biotin synthase: FORMB_23000.

## Reaction sequence 17
1. L-Methionine <=> S-Adenosyl-L-methionine. Orthophosphate + Diphosphate + S-Adenosyl-L-methionine <=> ATP + L-Methionine + H2O (R00177, EC 2.5.1.6). Catalysed by S-adenosylmethionine synthetase: FORMB_09830.
2. S-Adenosyl-L-methionine <=> S-Adenosyl-L-homocysteine. S-Adenosyl-L-methionine + DNA cytosine <=> S-Adenosyl-L-homocysteine + 5-Methylcytosine in DNA (R04858, EC 2.1.1.37). Catalysed by DNA (cytosine-5)-methyltransferase 1: FORMB_26510.
3. S-Adenosyl-L-homocysteine <=> L-Homocysteine. S-Adenosyl-L-homocysteine + H2O <=> Adenosine + L-Homocysteine (R00192, EC 3.13.2.1). Catalysed by adenosylhomocysteinase: FORMB_09340.
4. L-Serine + L-Homocysteine <=> L-Cystathionine. L-Serine + L-Homocysteine <=> L-Cystathionine + H2O (R01290, EC 4.2.1.22). Catalysed by cystathionine beta-synthase: FORMB_21180, FORMB_23090.

## Reaction sequence 18
1. IMP <=> N6-(1,2-Dicarboxyethyl)-AMP. GTP + IMP + L-Aspartate <=> GDP + Orthophosphate + N6-(1,2-Dicarboxyethyl)-AMP (R01135, EC 6.3.4.4). Catalysed by adenylosuccinate synthase: FORMB_01860.
2. N6-(1,2-Dicarboxyethyl)-AMP <=> AMP. N6-(1,2-Dicarboxyethyl)-AMP <=> Fumarate + AMP (R01083, EC 4.3.2.2). Catalysed by adenylosuccinate lyase: FORMB_24060.
3. AMP <=> ADP. ATP + AMP <=> 2 ADP (R00127, EC 2.7.4.3). Catalysed by adenylate kinase: FORMB_07600.
4. ADP <=> ATP. ATP + NDP <=> ADP + Nucleoside triphosphate (R00331, EC 2.7.4.6). Catalysed by nucleoside-diphosphate kinase: FORMB_01670.

## Reaction sequence 19
1. D-Ribulose 5-phosphate <=> D-Arabinose 5-phosphate. D-Arabinose 5-phosphate <=> D-Ribulose 5-phosphate (R01530, EC 5.3.1.13). Catalysed by arabinose-5-phosphate isomerase: FORMB_02030.
2. D-Arabinose 5-phosphate <=> 3-Deoxy-D-manno-octulosonate 8-phosphate. 3-Deoxy-D-manno-octulosonate 8-phosphate + Orthophosphate <=> Phosphoenolpyruvate + D-Arabinose 5-phosphate + H2O (R03254, EC 2.5.1.55). Catalysed by 2-dehydro-3-deoxyphosphooctonate aldolase (KDO 8-P synthase): FORMB_21010.
3. 3-Deoxy-D-manno-octulosonate 8-phosphate <=> 3-Deoxy-D-manno-octulosonate. 3-Deoxy-D-manno-octulosonate 8-phosphate + H2O <=> 3-Deoxy-D-manno-octulosonate + Orthophosphate (R03350, EC 3.1.3.45). Catalysed by 3-deoxy-D-manno-octulosonate 8-phosphate phosphatase (KDO 8-P phosphatase): FORMB_01180.
4. 3-Deoxy-D-manno-octulosonate <=> CMP-3-deoxy-D-manno-octulosonate. CTP + 3-Deoxy-D-manno-octulosonate <=> Diphosphate + CMP-3-deoxy-D-manno-octulosonate (R03351, EC 2.7.7.38). Catalysed by 3-deoxy-manno-octulosonate cytidylyltransferase (CMP-KDO synthetase): FORMB_25960.

## Reaction sequence 20 (genes listed for only part of it)
1. L-Histidine <=> Urocanate. L-Histidine <=> Urocanate + Ammonia (R01168, EC 4.3.1.3). Catalysed by histidine ammonia-lyase: FORMB_21910.
2. Urocanate <=> 4-Imidazolone-5-propanoate. 4-Imidazolone-5-propanoate <=> Urocanate + H2O (R02914, EC 4.2.1.49). Catalysed by urocanate hydratase: FORMB_20480.
3. 4-Imidazolone-5-propanoate <=> N-Formimino-L-glutamate. 4-Imidazolone-5-propanoate + H2O <=> N-Formimino-L-glutamate (R02288, EC 3.5.2.7). Catalysed by imidazolonepropionase: FORMB_22880.
4. N-Formimino-L-glutamate <=> N-Formyl-L-glutamate. Reaction R02286. No gene is listed for this step.
5. N-Formyl-L-glutamate <=> L-Glutamate. Reaction R00525. No gene is listed for this step.
- Alternative to steps 4-5: N-Formimino-L-glutamate <=> L-Glutamate. N-Formimino-L-glutamate + H2O <=> L-Glutamate + Formamide (R02285, EC 3.5.3.8). Catalysed by formiminoglutamase: FORMB_16410, FORMB_22860.

## Reaction sequence 21 (genes listed for only part of it)
1. D-Fructose 6-phosphate + D-Glyceraldehyde 3-phosphate <=> D-Erythrose 4-phosphate + D-Xylulose 5-phosphate (R01067, EC 2.2.1.1). Catalysed by transketolase: FORMB_04610, FORMB_04620.
2. D-Erythrose 4-phosphate + D-Fructose 6-phosphate <=> Sedoheptulose 7-phosphate + D-Glyceraldehyde 3-phosphate. Sedoheptulose 7-phosphate + D-Glyceraldehyde 3-phosphate <=> D-Erythrose 4-phosphate + D-Fructose 6-phosphate (R08575, EC 2.2.1.2). Catalysed by transaldolase: FORMB_00120.
3. Sedoheptulose 7-phosphate + D-Glyceraldehyde 3-phosphate <=> D-Ribose 5-phosphate + D-Xylulose 5-phosphate (R01641, EC 2.2.1.1). Catalysed by transketolase: FORMB_04610, FORMB_04620.
4. D-Xylulose 5-phosphate <=> D-Ribulose 5-phosphate. D-Ribulose 5-phosphate <=> D-Xylulose 5-phosphate (R01529, EC 5.1.3.1). Catalysed by ribulose-phosphate 3-epimerase: FORMB_06420.
5. D-Ribulose 5-phosphate <=> D-Ribose 5-phosphate. Reaction R01056. No gene is listed for this step.

## Reaction sequence 22
1. Glycine + Lipoylprotein <=> [Protein]-S8-aminomethyldihydrolipoyllysine + CO2 (R03425, EC 1.4.4.2). Catalysed by glycine cleavage system P protein (glycine dehydrogenase): FORMB_07650.
2. [Protein]-S8-aminomethyldihydrolipoyllysine + Tetrahydrofolate <=> Dihydrolipoylprotein + 5,10-Methylenetetrahydrofolate + Ammonia (R04125, EC 2.1.2.10). Catalysed by glycine cleavage system T protein (aminomethyltransferase): FORMB_26020.
3. Dihydrolipoylprotein <=> Lipoylprotein. Dihydrolipoylprotein + NAD+ <=> Lipoylprotein + NADH + H+ (R03815, EC 1.8.1.4). Catalysed by dihydrolipoyl dehydrogenase: FORMB_01040, FORMB_01250.
4. From the substrate of step 2: Glycine + Tetrahydrofolate <=> Ammonia + 5,10-Methylenetetrahydrofolate. Glycine + Tetrahydrofolate + NAD+ <=> 5,10-Methylenetetrahydrofolate + Ammonia + CO2 + NADH + H+ (R01221, EC 1.4.1.27). Catalysed by glycine cleavage system P protein (glycine dehydrogenase): FORMB_07650; dihydrolipoyl dehydrogenase: FORMB_01040, FORMB_01250; glycine cleavage system T protein (aminomethyltransferase): FORMB_26020; glycine cleavage system H protein: FORMB_15140.

## Reaction sequence 23
1. 3-Methyl-2-oxobutanoic acid + Acetyl-CoA <=> alpha-Isopropylmalate. alpha-Isopropylmalate + CoA <=> Acetyl-CoA + 3-Methyl-2-oxobutanoic acid + H2O (R01213, EC 2.3.3.13). Catalysed by 2-isopropylmalate synthase: FORMB_15910.
2. alpha-Isopropylmalate => (2R,3S)-3-Isopropylmalate. alpha-Isopropylmalate <=> 2-Isopropylmaleate + H2O (R03968, EC 4.2.1.33). Catalysed by 3-isopropylmalate/(R)-2-methylmalate dehydratase large subunit: FORMB_15900; 3-isopropylmalate/(R)-2-methylmalate dehydratase small subunit: FORMB_15890. Then: (2R,3S)-3-Isopropylmalate <=> 2-Isopropylmaleate + H2O (R04001, EC 4.2.1.33). Catalysed by 3-isopropylmalate/(R)-2-methylmalate dehydratase large subunit: FORMB_15900; 3-isopropylmalate/(R)-2-methylmalate dehydratase small subunit: FORMB_15890.
3. (2R,3S)-3-Isopropylmalate <=> 4-Methyl-2-oxopentanoate. (2R,3S)-3-Isopropylmalate + NAD+ <=> (2S)-2-Isopropyl-3-oxosuccinate + NADH + H+ (R04426, EC 1.1.1.85). Catalysed by 3-isopropylmalate dehydrogenase: FORMB_15880. Then: 4-Methyl-2-oxopentanoate + CO2 <=> (2S)-2-Isopropyl-3-oxosuccinate (R01652). Non-enzymatic.

## Reaction sequence 24 (genes listed for only part of it)
1. Acetyl-CoA <=> Malonyl-CoA. ATP + Acetyl-CoA + HCO3- <=> ADP + Orthophosphate + Malonyl-CoA (R00742, EC 6.4.1.2). Catalysed by acetyl-CoA carboxylase, biotin carboxylase subunit: FORMB_10570; acetyl-CoA carboxylase carboxyl transferase subunit alpha: FORMB_04550; acetyl-CoA carboxylase carboxyl transferase subunit beta: FORMB_06370; acetyl-CoA carboxylase biotin carboxyl carrier protein: FORMB_10580.
2. Malonyl-CoA <=> Malonyl-[acyl-carrier protein]. Malonyl-CoA + Acyl-carrier protein <=> CoA + Malonyl-[acyl-carrier protein] (R01626, EC 2.3.1.39). Catalysed by [acyl-carrier-protein] S-malonyltransferase: FORMB_10000.
3. From the substrate of step 1: Acetyl-CoA <=> Acetyl-[acyl-carrier protein]. Reaction R01624. No gene is listed for this step.
4. Acetyl-[acyl-carrier protein] + Malonyl-[acyl-carrier protein] <=> Acetoacetyl-[acp]. Reaction R04355 (FORMB_11810), as in step 1 of reaction sequence 1.
- Alternative to steps 3-4: Acetyl-CoA + Malonyl-[acyl-carrier protein] <=> Acetoacetyl-[acp]. Acetyl-CoA + Malonyl-[acyl-carrier protein] <=> Acetoacetyl-[acp] + CoA + CO2 (R10707, EC 2.3.1.180). Catalysed by 3-oxoacyl-[acyl-carrier-protein] synthase III: FORMB_03820, FORMB_07660, FORMB_10590.

## Reaction sequence 25
1. D-Glucose 1-phosphate <=> dTDP-glucose. dTTP + D-Glucose 1-phosphate <=> Diphosphate + dTDP-glucose (R02328, EC 2.7.7.24). Catalysed by glucose-1-phosphate thymidylyltransferase: FORMB_06560.
2. dTDP-glucose <=> dTDP-4-oxo-6-deoxy-D-glucose. dTDP-glucose <=> dTDP-4-oxo-6-deoxy-D-glucose + H2O (R06513, EC 4.2.1.46). Catalysed by dTDP-glucose 4,6-dehydratase: FORMB_06570, FORMB_13030.
3. dTDP-4-oxo-6-deoxy-D-glucose <=> dTDP-4-dehydro-beta-L-rhamnose (R06514, EC 5.1.3.13). Catalysed by dTDP-4-dehydrorhamnose 3,5-epimerase: FORMB_12830.
4. dTDP-4-dehydro-beta-L-rhamnose <=> dTDP-L-rhamnose. dTDP-L-rhamnose + NADP+ <=> dTDP-4-dehydro-beta-L-rhamnose + NADPH + H+ (R02777, EC 1.1.1.133). Catalysed by dTDP-4-dehydrorhamnose reductase: FORMB_12840.

## Reaction sequence 26
1. Octanoyl-[acp] <=> [Lipoyl-carrier protein E2]-N6-octanoyl-L-lysine. Octanoyl-[acp] + Lipoyl-carrier protein E2 <=> [Lipoyl-carrier protein E2]-N6-octanoyl-L-lysine + Acyl-carrier protein (R12427, EC 2.3.1.181). Catalysed by lipoyl(octanoyl) transferase: FORMB_17510.
2. [Lipoyl-carrier protein E2]-N6-octanoyl-L-lysine <=> Enzyme N6-(dihydrolipoyl)lysine. [Lipoyl-carrier protein E2]-N6-octanoyl-L-lysine + [Fe-S] cluster scaffold protein carrying a [4Fe-4S]2+ cluster + 2 S-Adenosyl-L-methionine + 2 Reduced [2Fe-2S] ferredoxin + 8 H+ <=> Enzyme N6-(dihydrolipoyl)lysine + [Fe-S] cluster scaffold protein + 2 Hydrogen sulfide + 4 Fe2+ + 2 L-Methionine + 2 5'-Deoxyadenosine + 2 Oxidized [2Fe-2S] ferredoxin (R12423, EC 2.8.1.8). Catalysed by lipoyl synthase: FORMB_05820.
3. From the substrate of step 1: Octanoyl-[acp] <=> [Glycine cleavage system H]-N6-octanoyl-L-lysine. Octanoyl-[acp] + Glycine cleavage system H <=> [Glycine cleavage system H]-N6-octanoyl-L-lysine + Acyl-carrier protein (R12428, EC 2.3.1.181). Catalysed by lipoyl(octanoyl) transferase: FORMB_17510.
4. [Glycine cleavage system H]-N6-octanoyl-L-lysine <=> Dihydrolipoylprotein. [Glycine cleavage system H]-N6-octanoyl-L-lysine + [Fe-S] cluster scaffold protein carrying a [4Fe-4S]2+ cluster + 2 S-Adenosyl-L-methionine + 2 Reduced [2Fe-2S] ferredoxin + 8 H+ <=> Dihydrolipoylprotein + [Fe-S] cluster scaffold protein + 2 Hydrogen sulfide + 4 Fe2+ + 2 L-Methionine + 2 5'-Deoxyadenosine + 2 Oxidized [2Fe-2S] ferredoxin (R12424, EC 2.8.1.8). Catalysed by lipoyl synthase: FORMB_05820.

## Reaction sequence 27
1. L-Ornithine <=> L-Glutamate 5-semialdehyde. L-Ornithine + 2-Oxoglutarate <=> L-Glutamate 5-semialdehyde + L-Glutamate (R00667, EC 2.6.1.13). Catalysed by ornithine--oxo-acid transaminase: FORMB_25030.
2. L-Glutamate 5-semialdehyde <=> (S)-1-Pyrroline-5-carboxylate. L-Glutamate 5-semialdehyde <=> (S)-1-Pyrroline-5-carboxylate + H2O (R03314). Non-enzymatic.
3. (S)-1-Pyrroline-5-carboxylate <=> L-Proline. L-Proline + NAD+ <=> (S)-1-Pyrroline-5-carboxylate + NADH + H+ (R01248, EC 1.5.1.2). Catalysed by pyrroline-5-carboxylate reductase: FORMB_03390. Alternatively: L-Proline + NADP+ <=> (S)-1-Pyrroline-5-carboxylate + NADPH + H+ (R01251, EC 1.5.1.2). Catalysed by pyrroline-5-carboxylate reductase: FORMB_03390.
4. L-Proline <=> (S)-1-Pyrroline-5-carboxylate. L-Proline + Quinone <=> (S)-1-Pyrroline-5-carboxylate + Hydroquinone (R01253, EC 1.5.5.2). Catalysed by proline dehydrogenase: FORMB_00350.

## Reaction sequence 28
1. UDP-N-acetyl-alpha-D-glucosamine <=> UDP-N-acetyl-2-amino-2-deoxy-D-glucuronate. UDP-N-acetyl-alpha-D-glucosamine + 2 NAD+ + H2O <=> UDP-N-acetyl-2-amino-2-deoxy-D-glucuronate + 2 NADH + 2 H+ (R00421, EC 1.1.1.136). Catalysed by UDP-N-acetyl-D-glucosamine/UDP-N-acetyl-D-galactosamine dehydrogenase: FORMB_06610.
2. UDP-N-acetyl-2-amino-2-deoxy-D-glucuronate <=> UDP-N-acetyl-D-galactosaminuronic acid (R08706, EC 5.1.3.45). Catalysed by UDP-N-acetylglucosamine/UDP-N-acetyl-alpha-D-glucosaminouronate 4-epimerase: FORMB_06600.
3. From the substrate of step 1: UDP-N-acetyl-alpha-D-glucosamine <=> UDP-N-acetyl-D-galactosamine (R00418, EC 5.1.3.7). Catalysed by UDP-N-acetylglucosamine/UDP-N-acetyl-alpha-D-glucosaminouronate 4-epimerase: FORMB_06600.
4. UDP-N-acetyl-D-galactosamine <=> UDP-N-acetyl-D-galactosaminuronic acid. UDP-N-acetyl-D-galactosamine + 2 NAD+ + H2O <=> UDP-N-acetyl-D-galactosaminuronic acid + 2 NADH + 2 H+ (R06894, EC 1.1.1.-). Catalysed by UDP-N-acetyl-D-glucosamine/UDP-N-acetyl-D-galactosamine dehydrogenase: FORMB_06610.

## Reaction sequence 29
1. D-Glucose 1-phosphate <=> dTDP-glucose. Reaction R02328 (FORMB_06560), as in step 1 of reaction sequence 25.
2. dTDP-glucose <=> dTDP-4-oxo-6-deoxy-D-glucose. Reaction R06513 (FORMB_06570, FORMB_13030), as in step 2 of reaction sequence 25.
3. dTDP-4-oxo-6-deoxy-D-glucose <=> dTDP-4-amino-4,6-dideoxy-D-galactose. dTDP-4-amino-4,6-dideoxy-D-galactose + 2-Oxoglutarate <=> dTDP-4-oxo-6-deoxy-D-glucose + L-Glutamate (R04438, EC 2.6.1.59). Catalysed by dTDP-4-amino-4,6-dideoxygalactose transaminase: FORMB_06510.
4. dTDP-4-amino-4,6-dideoxy-D-galactose <=> dTDP-4-acetamido-4,6-dideoxy-alpha-D-galactose. Acetyl-CoA + dTDP-4-amino-4,6-dideoxy-D-galactose <=> CoA + dTDP-4-acetamido-4,6-dideoxy-alpha-D-galactose (R10142, EC 2.3.1.210). Catalysed by dTDP-4-amino-4,6-dideoxy-D-galactose acyltransferase: FORMB_06520.

## Reaction sequence 30
1. Dimethylallyl diphosphate + Isopentenyl diphosphate <=> Geranyl diphosphate. Dimethylallyl diphosphate + Isopentenyl diphosphate <=> Diphosphate + Geranyl diphosphate (R01658, EC 2.5.1.1). Catalysed by geranylgeranyl diphosphate synthase, type II: FORMB_14710.
2. Geranyl diphosphate + Isopentenyl diphosphate <=> trans,trans-Farnesyl diphosphate. Geranyl diphosphate + Isopentenyl diphosphate <=> Diphosphate + trans,trans-Farnesyl diphosphate (R02003, EC 2.5.1.10). Catalysed by geranylgeranyl diphosphate synthase, type II: FORMB_14710.
3. trans,trans-Farnesyl diphosphate + Isopentenyl diphosphate <=> Geranylgeranyl diphosphate. trans,trans-Farnesyl diphosphate + Isopentenyl diphosphate <=> Diphosphate + Geranylgeranyl diphosphate (R02061, EC 2.5.1.29). Catalysed by geranylgeranyl diphosphate synthase, type II: FORMB_14710.

## Reaction sequence 31
1. Phosphatidate <=> CDP-diacylglycerol. CTP + Phosphatidate <=> Diphosphate + CDP-diacylglycerol (R01799, EC 2.7.7.41). Catalysed by phosphatidate cytidylyltransferase: FORMB_05700.
2. CDP-diacylglycerol <=> Phosphatidylserine. CDP-diacylglycerol + L-Serine <=> CMP + Phosphatidylserine (R01800, EC 2.7.8.8). Catalysed by CDP-diacylglycerol---serine O-phosphatidyltransferase: FORMB_02090.
3. Phosphatidylserine <=> Phosphatidylethanolamine. Phosphatidylserine <=> Phosphatidylethanolamine + CO2 (R02055, EC 4.1.1.65). Catalysed by phosphatidylserine decarboxylase: FORMB_05710.

## Reaction sequence 32
1. D-Fructose 6-phosphate <=> D-Mannose 6-phosphate. D-Mannose 6-phosphate <=> D-Fructose 6-phosphate (R00772, EC 5.3.1.8). Catalysed by mannose-6-phosphate isomerase: FORMB_02960, FORMB_03900.
2. D-Mannose 6-phosphate <=> D-Mannose 1-phosphate (R01818, EC 5.4.2.8). Catalysed by phosphomannomutase: FORMB_00760.
3. D-Mannose 1-phosphate <=> GDP-mannose. GTP + D-Mannose 1-phosphate <=> Diphosphate + GDP-mannose (R00885, EC 2.7.7.13). Catalysed by mannose-1-phosphate guanylyltransferase: FORMB_06920.

## Reaction sequence 33
1. UDP-glucose <=> UDP-glucuronate. UDP-glucose + H2O + 2 NAD+ <=> UDP-glucuronate + 2 NADH + 2 H+ (R00286, EC 1.1.1.22). Catalysed by UDPglucose 6-dehydrogenase: FORMB_06590.
2. UDP-glucuronate <=> UDP-D-galacturonate (R01385, EC 5.1.3.6). Catalysed by UDP-glucuronate 4-epimerase: FORMB_06580.

## Reaction sequence 34
1. UDP-N-acetyl-alpha-D-glucosamine <=> UDP-N-acetyl-D-mannosamine (R00420, EC 5.1.3.14). Catalysed by UDP-N-acetylglucosamine 2-epimerase (non-hydrolysing): FORMB_06540.
2. UDP-N-acetyl-D-mannosamine <=> UDP-N-acetyl-D-mannosaminouronate. UDP-N-acetyl-D-mannosamine + 2 NAD+ + H2O <=> UDP-N-acetyl-D-mannosaminouronate + 2 NADH + 2 H+ (R03317, EC 1.1.1.336). Catalysed by UDP-N-acetyl-D-mannosaminuronic acid dehydrogenase: FORMB_06530.

## Reaction sequence 35 (genes listed for only part of it)
1. GTP <=> Formamidopyrimidine nucleoside triphosphate. GTP + H2O <=> Formamidopyrimidine nucleoside triphosphate (R00428, EC 3.5.4.16). Catalysed by GTP cyclohydrolase IA: FORMB_18410, FORMB_24590.
2. Formamidopyrimidine nucleoside triphosphate <=> 2,5-Diaminopyrimidine nucleoside triphosphate. Formamidopyrimidine nucleoside triphosphate + H2O <=> 2,5-Diaminopyrimidine nucleoside triphosphate + Formate (R05046, EC 3.5.4.16). Catalysed by GTP cyclohydrolase IA: FORMB_18410, FORMB_24590.
3. 2,5-Diaminopyrimidine nucleoside triphosphate <=> 2,5-Diamino-6-(5'-triphosphoryl-3',4'-trihydroxy-2'-oxopentyl)-amino-4-oxopyrimidine (R05048, EC 3.5.4.16). Catalysed by GTP cyclohydrolase IA: FORMB_18410, FORMB_24590.
4. 2,5-Diamino-6-(5'-triphosphoryl-3',4'-trihydroxy-2'-oxopentyl)-amino-4-oxopyrimidine <=> 7,8-Dihydroneopterin 3'-triphosphate. 7,8-Dihydroneopterin 3'-triphosphate + H2O <=> 2,5-Diamino-6-(5'-triphosphoryl-3',4'-trihydroxy-2'-oxopentyl)-amino-4-oxopyrimidine (R04639, EC 3.5.4.16). Catalysed by GTP cyclohydrolase IA: FORMB_18410, FORMB_24590.
5. 7,8-Dihydroneopterin 3'-triphosphate <=> Dihydroneopterin phosphate. Reaction R04638. No gene is listed for this step.
6. Dihydroneopterin phosphate <=> 7,8-Dihydroneopterin. Reaction R04621. No gene is listed for this step.
7. 7,8-Dihydroneopterin <=> 6-(Hydroxymethyl)-7,8-dihydropterin. 7,8-Dihydroneopterin <=> Glycolaldehyde + 6-(Hydroxymethyl)-7,8-dihydropterin (R03504, EC 4.1.2.25). Catalysed by 7,8-dihydroneopterin aldolase/epimerase/oxygenase: FORMB_12440.
8. 6-(Hydroxymethyl)-7,8-dihydropterin <=> 6-Hydroxymethyl-7,8-dihydropterin diphosphate. Reaction R03503. No gene is listed for this step.
9. From the product of step 7: 6-(Hydroxymethyl)-7,8-dihydropterin <=> Dihydropteroate. 6-(Hydroxymethyl)-7,8-dihydropterin + 4-Aminobenzoate <=> Dihydropteroate + H2O (R03066, EC 2.5.1.15). Catalysed by dihydropteroate synthase: FORMB_18560.
10. From the product of step 8: 6-Hydroxymethyl-7,8-dihydropterin diphosphate <=> Dihydropteroate. 6-Hydroxymethyl-7,8-dihydropterin diphosphate + 4-Aminobenzoate <=> Diphosphate + Dihydropteroate (R03067, EC 2.5.1.15). Catalysed by dihydropteroate synthase: FORMB_18560.
11. Dihydropteroate <=> Dihydrofolate. ATP + Dihydropteroate + L-Glutamate <=> ADP + Orthophosphate + Dihydrofolate (R02237, EC 6.3.2.12, 6.3.2.17). Catalysed by dihydrofolate synthase / folylpolyglutamate synthase: FORMB_18020.
12. Dihydrofolate <=> Tetrahydrofolate. Tetrahydrofolate + NAD+ <=> Dihydrofolate + NADH + H+ (R00936, EC 1.5.1.3). Catalysed by dihydrofolate reductase: FORMB_09990. Alternatively: Tetrahydrofolate + NADP+ <=> Dihydrofolate + NADPH + H+ (R00939, EC 1.5.1.3). Catalysed by dihydrofolate reductase: FORMB_09990.

## Reaction sequence 36 (genes listed for only part of it)
1. L-Aspartate <=> 4-Phospho-L-aspartate. Reaction R00480 (FORMB_07970, FORMB_26050), as in step 1 of reaction sequence 7.
2. 4-Phospho-L-aspartate <=> L-Aspartate 4-semialdehyde. Reaction R02291 (FORMB_12390), as in step 2 of reaction sequence 7.
3. L-Aspartate 4-semialdehyde <=> (2S,4S)-4-Hydroxy-2,3,4,5-tetrahydrodipicolinate. Reaction R10147 (FORMB_21560), as in step 3 of reaction sequence 7.
4. (2S,4S)-4-Hydroxy-2,3,4,5-tetrahydrodipicolinate <=> 2,3,4,5-Tetrahydrodipicolinate. Reaction R04198 (FORMB_01530), as in step 4 of reaction sequence 7. Alternatively: Reaction R04199 (FORMB_01530), as in step 4 of reaction sequence 7.
5. 2,3,4,5-Tetrahydrodipicolinate <=> N-Succinyl-2-L-amino-6-oxoheptanedioate. Succinyl-CoA + 2,3,4,5-Tetrahydrodipicolinate + H2O <=> CoA + N-Succinyl-2-L-amino-6-oxoheptanedioate (R04365, EC 2.3.1.117). Catalysed by 2,3,4,5-tetrahydropyridine-2,6-dicarboxylate N-succinyltransferase: FORMB_02380.
6. N-Succinyl-2-L-amino-6-oxoheptanedioate <=> N-Succinyl-LL-2,6-diaminoheptanedioate. N-Succinyl-LL-2,6-diaminoheptanedioate + 2-Oxoglutarate <=> N-Succinyl-2-L-amino-6-oxoheptanedioate + L-Glutamate (R04475, EC 2.6.1.17). Catalysed by acetylornithine/N-succinyldiaminopimelate aminotransferase: FORMB_01880, FORMB_03380.
7. N-Succinyl-LL-2,6-diaminoheptanedioate <=> LL-2,6-Diaminoheptanedioate. Reaction R02734. No gene is listed for this step.
8. LL-2,6-Diaminoheptanedioate <=> meso-2,6-Diaminoheptanedioate. Reaction R02735 (FORMB_04120), as in step 6 of reaction sequence 7.
9. meso-2,6-Diaminoheptanedioate <=> L-Lysine. Reaction R00451 (FORMB_02700), as in step 7 of reaction sequence 7.

## Reaction sequence 37 (genes listed for only part of it)
1. L-Glutamate <=> L-Glutamyl-tRNA(Glu). Reaction R05578. No gene is listed for this step.
2. L-Glutamyl-tRNA(Glu) <=> (S)-4-Amino-5-oxopentanoate. L-Glutamyl-tRNA(Glu) + NADPH + H+ <=> (S)-4-Amino-5-oxopentanoate + tRNA(Glu) + NADP+ (R04109, EC 1.2.1.70). Catalysed by glutamyl-tRNA reductase: FORMB_13710.
3. (S)-4-Amino-5-oxopentanoate <=> 5-Aminolevulinate. 5-Aminolevulinate <=> (S)-4-Amino-5-oxopentanoate (R02272, EC 5.4.3.8). Catalysed by glutamate-1-semialdehyde 2,1-aminomutase: FORMB_12900, FORMB_20520.
4. 5-Aminolevulinate <=> Porphobilinogen. 2 5-Aminolevulinate <=> Porphobilinogen + 2 H2O (R00036, EC 4.2.1.24). Catalysed by porphobilinogen synthase: FORMB_13670.
5. Porphobilinogen <=> Hydroxymethylbilane. 4 Porphobilinogen + H2O <=> Hydroxymethylbilane + 4 Ammonia (R00084, EC 2.5.1.61). Catalysed by hydroxymethylbilane synthase: FORMB_13700.
6. Hydroxymethylbilane <=> Uroporphyrinogen III. Hydroxymethylbilane <=> Uroporphyrinogen III + H2O (R03165, EC 4.2.1.75). Catalysed by uroporphyrinogen-III synthase: FORMB_19440.
7. Uroporphyrinogen III <=> Coproporphyrinogen III. Uroporphyrinogen III <=> Coproporphyrinogen III + 4 CO2 (R03197, EC 4.1.1.37). Catalysed by uroporphyrinogen decarboxylase: FORMB_13690.
8. Coproporphyrinogen III <=> Protoporphyrinogen IX. Coproporphyrinogen III + Oxygen <=> Protoporphyrinogen IX + 2 CO2 + 2 H2O (R03220, EC 1.3.3.3). Catalysed by coproporphyrinogen III oxidase: FORMB_13680.
9. Protoporphyrinogen IX <=> Protoporphyrin. Protoporphyrinogen IX + 3 Acceptor <=> Protoporphyrin + 3 Reduced acceptor (R12605, EC 1.3.99.-). Catalysed by protoporphyrinogen IX oxidase: FORMB_13750.
10. Protoporphyrin <=> Heme. Protoporphyrin + Fe2+ <=> Heme + 2 H+ (R00310, EC 4.98.1.1). Catalysed by protoporphyrin/coproporphyrin ferrochelatase: FORMB_13730.

## Reaction sequence 38 (genes listed for only part of it)
1. GTP <=> 2,5-Diamino-6-(5-phospho-D-ribosylamino)pyrimidin-4(3H)-one. GTP + 4 H2O <=> Formate + 2,5-Diamino-6-(5-phospho-D-ribosylamino)pyrimidin-4(3H)-one + 2 Orthophosphate (R00425, EC 3.5.4.25). Catalysed by 3,4-dihydroxy 2-butanone 4-phosphate synthase / GTP cyclohydrolase II: FORMB_25830.
2. 2,5-Diamino-6-(5-phospho-D-ribosylamino)pyrimidin-4(3H)-one <=> 5-Amino-6-(5'-phosphoribosylamino)uracil. 2,5-Diamino-6-(5-phospho-D-ribosylamino)pyrimidin-4(3H)-one + H2O <=> 5-Amino-6-(5'-phosphoribosylamino)uracil + Ammonia (R03459, EC 3.5.4.26). Catalysed by diaminohydroxyphosphoribosylaminopyrimidine deaminase / 5-amino-6-(5-phosphoribosylamino)uracil reductase: FORMB_04030, FORMB_22170.
3. 5-Amino-6-(5'-phosphoribosylamino)uracil <=> 5-Amino-6-(5'-phospho-D-ribitylamino)uracil. 5-Amino-6-(5'-phospho-D-ribitylamino)uracil + NADP+ <=> 5-Amino-6-(5'-phosphoribosylamino)uracil + NADPH + H+ (R03458, EC 1.1.1.193). Catalysed by diaminohydroxyphosphoribosylaminopyrimidine deaminase / 5-amino-6-(5-phosphoribosylamino)uracil reductase: FORMB_04030, FORMB_22170.
4. 5-Amino-6-(5'-phospho-D-ribitylamino)uracil <=> 5-Amino-6-(1-D-ribitylamino)uracil. Reaction R07280. No gene is listed for this step.
5. New starting compound: D-Ribulose 5-phosphate <=> L-3,4-Dihydroxybutan-2-one 4-phosphate. D-Ribulose 5-phosphate <=> L-3,4-Dihydroxybutan-2-one 4-phosphate + Formate (R07281, EC 4.1.99.12). Catalysed by 3,4-dihydroxy 2-butanone 4-phosphate synthase / GTP cyclohydrolase II: FORMB_25830.
6. 5-Amino-6-(1-D-ribitylamino)uracil + L-3,4-Dihydroxybutan-2-one 4-phosphate <=> 6,7-Dimethyl-8-(D-ribityl)lumazine. 5-Amino-6-(1-D-ribitylamino)uracil + L-3,4-Dihydroxybutan-2-one 4-phosphate <=> 6,7-Dimethyl-8-(D-ribityl)lumazine + 2 H2O + Orthophosphate (R04457, EC 2.5.1.78). Catalysed by 6,7-dimethyl-8-ribityllumazine synthase: FORMB_01620.
7. 6,7-Dimethyl-8-(D-ribityl)lumazine <=> Riboflavin. 2 6,7-Dimethyl-8-(D-ribityl)lumazine <=> Riboflavin + 5-Amino-6-(1-D-ribitylamino)uracil (R00066, EC 2.5.1.9). Catalysed by riboflavin synthase: FORMB_10630.
8. Riboflavin <=> FMN. ATP + Riboflavin <=> ADP + FMN (R00549, EC 2.7.1.26). Catalysed by riboflavin kinase / FMN adenylyltransferase: FORMB_08200.
9. FMN <=> FAD. ATP + FMN <=> Diphosphate + FAD (R00161, EC 2.7.7.2). Catalysed by riboflavin kinase / FMN adenylyltransferase: FORMB_08200.

## Reaction sequence 39 (genes listed for only part of it)
1. UDP-N-acetyl-alpha-D-glucosamine <=> UDP-3-O-(3-hydroxytetradecanoyl)-N-acetylglucosamine. (3R)-3-Hydroxytetradecanoyl-[acyl-carrier protein] + UDP-N-acetyl-alpha-D-glucosamine <=> Acyl-carrier protein + UDP-3-O-(3-hydroxytetradecanoyl)-N-acetylglucosamine (R04567, EC 2.3.1.129). Catalysed by UDP-N-acetylglucosamine acyltransferase: FORMB_00270.
2. UDP-3-O-(3-hydroxytetradecanoyl)-N-acetylglucosamine <=> UDP-3-O-(3-hydroxytetradecanoyl)-D-glucosamine. UDP-3-O-(3-hydroxytetradecanoyl)-N-acetylglucosamine + H2O <=> UDP-3-O-(3-hydroxytetradecanoyl)-D-glucosamine + Acetate (R04587, EC 3.5.1.108). Catalysed by UDP-3-O-[3-hydroxymyristoyl] N-acetylglucosamine deacetylase / 3-hydroxyacyl-[acyl-carrier-protein] dehydratase: FORMB_00280.
3. UDP-3-O-(3-hydroxytetradecanoyl)-D-glucosamine <=> UDP-2,3-bis(3-hydroxytetradecanoyl)glucosamine. UDP-3-O-(3-hydroxytetradecanoyl)-D-glucosamine + (3R)-3-Hydroxytetradecanoyl-[acyl-carrier protein] <=> UDP-2,3-bis(3-hydroxytetradecanoyl)glucosamine + Acyl-carrier protein (R04550, EC 2.3.1.191). Catalysed by UDP-3-O-[3-hydroxymyristoyl] glucosamine N-acyltransferase: FORMB_00250, FORMB_00290.
4. UDP-2,3-bis(3-hydroxytetradecanoyl)glucosamine <=> Lipid X. UDP-2,3-bis(3-hydroxytetradecanoyl)glucosamine + H2O <=> UMP + Lipid X (R04549, EC 3.6.1.54). Catalysed by UDP-2,3-diacylglucosamine hydrolase: FORMB_10770.
5. UDP-2,3-bis(3-hydroxytetradecanoyl)glucosamine + Lipid X <=> Lipid A disaccharide. UDP-2,3-bis(3-hydroxytetradecanoyl)glucosamine + Lipid X <=> UDP + Lipid A disaccharide (R04606, EC 2.4.1.182). Catalysed by lipid-A-disaccharide synthase: FORMB_20420.
6. Lipid A disaccharide <=> 2,3,2'3'-Tetrakis(3-hydroxytetradecanoyl)-D-glucosaminyl-1,6-beta-D-glucosamine 1,4'-bisphosphate. ATP + Lipid A disaccharide <=> ADP + 2,3,2'3'-Tetrakis(3-hydroxytetradecanoyl)-D-glucosaminyl-1,6-beta-D-glucosamine 1,4'-bisphosphate (R04657, EC 2.7.1.130). Catalysed by tetraacyldisaccharide 4'-kinase: FORMB_05850.
7. 2,3,2'3'-Tetrakis(3-hydroxytetradecanoyl)-D-glucosaminyl-1,6-beta-D-glucosamine 1,4'-bisphosphate <=> 3-Deoxy-D-manno-octulosonyl-lipid IV(A). 2,3,2'3'-Tetrakis(3-hydroxytetradecanoyl)-D-glucosaminyl-1,6-beta-D-glucosamine 1,4'-bisphosphate + CMP-3-deoxy-D-manno-octulosonate <=> 3-Deoxy-D-manno-octulosonyl-lipid IV(A) + CMP (R04658, EC 2.4.99.12). Catalysed by 3-deoxy-D-manno-octulosonic-acid transferase: FORMB_10030.
8. 3-Deoxy-D-manno-octulosonyl-lipid IV(A) <=> KDO2-lipid IVA. 3-Deoxy-D-manno-octulosonyl-lipid IV(A) + CMP-3-deoxy-D-manno-octulosonate <=> KDO2-lipid IVA + CMP (R05074, EC 2.4.99.13). Catalysed by 3-deoxy-D-manno-octulosonic-acid transferase: FORMB_10030.
9. KDO2-lipid IVA <=> Lauroyl-KDO2-lipid IV(A). Reaction R05146. No gene is listed for this step.
10. Lauroyl-KDO2-lipid IV(A) <=> KDO2-lipid A. Reaction R05075. No gene is listed for this step.

## Reaction sequence 40
1. Chorismate <=> Isochorismate (R01717, EC 5.4.4.2). Catalysed by isochorismate synthase: FORMB_24850.

This pathway is Metabolic pathways - Formosa sp. Hel1_33_131.
KEGG pathway for01100
